One subsystem of Bifidobacterium longum infantis ATCC 15697 (SysBioengLab/iLR578), a genome-scale metabolic model of Bifidobacterium longum subsp. infantis: 23 reactions and 19 genes.

1. alcohol dehydrogenase (ethanol), EC 1.1.1.1, 1.1.1.71
   ethanol + NAD+ <-> acetaldehyde + H+ + NADH  (cytosol)
   Genes: Blon_2241

2. Aldehyde Dehydrogenase (Acetaldehyde, NAD), EC 1.2.1.3, 1.2.1.5
   acetaldehyde + H2O + NAD+ -> acetate + 2 H+ + NADH  (cytosol)
   Genes: Blon_1961

3. aldehyde dehydrogenase D glyceraldehyde NAD
   D-Glyceraldehyde + H2O + NAD+ -> D-glycerate + 2 H+ + NADH  (cytosol)
   Genes: Blon_1961

4. Enolase, EC 4.2.1.11
   D-Glycerate 2-phosphate <-> H2O + Phosphoenolpyruvate  (cytosol)
   Genes: Blon_1836

5. Pyruvate Kinase, EC 2.7.1.40
   ADP + H+ + Phosphoenolpyruvate -> ATP + pyruvate  (cytosol)
   Genes: Blon_1745

6. L-Lactate Dehydrogenase, EC 1.1.1.27
   (S)-lactate + NAD+ <-> H+ + NADH + pyruvate  (cytosol)
   Genes: Blon_1090 or Blon_0840

7. pyruvate dehydrogenase (lipoamide), EC 1.2.4.1
   H+ + lipoamide + pyruvate -> S-Acetyldihydrolipoamide + CO2  (cytosol)

8. pyruvate dehydrogenase (dihydrolipoamide) reversible, EC 2.3.1.12
   S-Acetyldihydrolipoamide + CoA <-> Acetyl-CoA + dihydrolipoamide  (cytosol)

9. pyruvate dehydrogenase (dihydrolipoamide dehydrogenase), EC 1.8.1.4
   dihydrolipoamide + NAD+ -> H+ + lipoamide + NADH  (cytosol)
   Genes: Blon_1891 or Blon_2188

10. glucose-1-phosphate adenylyltransferase, EC 2.7.7.27
   ATP + D-Glucose 1-phosphate + H+ -> ADP alpha-D-glucoside(2-) + Diphosphate  (cytosol)
   Genes: Blon_1588

11. Polyphosphate glucokinase (EC 2.7.1.63)
   D-glucose + triphosphate(5-) -> D-Glucose 6-phosphate + H+ + Diphosphate  (cytosol)
   Genes: Blon_0725

12. alpha-D-Glucose 6-phosphate ketol-isomerase, EC 5.3.1.9
   D-Glucose 6-phosphate <-> beta-D-glucose 6-phosphate  (cytosol)
   Genes: Blon_0417

13. beta-D-Glucose 6-phosphate ketol-isomerase, EC 5.3.1.9
   beta-D-glucose 6-phosphate <-> D-Fructose 6-phosphate  (cytosol)
   Genes: Blon_0417

14. Phosphofructokinase, EC 2.7.1.11
   ATP + D-Fructose 6-phosphate -> ADP + D-Fructose 1,6-bisphosphate + H+  (cytosol)
   Genes: Blon_0877

15. Fructose-Bisphosphate Aldolase, EC 4.1.2.13
   D-Fructose 1,6-bisphosphate <-> Dihydroxyacetone phosphate + Glyceraldehyde 3-phosphate  (cytosol)
   Genes: Blon_0120

16. Triose-Phosphate Isomerase, EC 5.3.1.1
   Dihydroxyacetone phosphate <-> Glyceraldehyde 3-phosphate  (cytosol)
   Genes: Blon_1088

17. Glyceraldehyde-3-Phosphate Dehydrogenase, EC 1.2.1.12, 1.2.1.59
   Glyceraldehyde 3-phosphate + NAD+ + phosphate <-> 3-Phospho-D-glyceroyl phosphate + H+ + NADH  (cytosol)
   Genes: Blon_0900

18. Phosphoglycerate Kinase, EC 2.7.2.3
   3-Phospho-D-glycerate + ATP <-> 3-Phospho-D-glyceroyl phosphate + ADP  (cytosol)
   Genes: Blon_1087

19. Glucose-6-Phosphate Isomerase, EC 5.3.1.9
   D-Glucose 6-phosphate <-> D-Fructose 6-phosphate  (cytosol)
   Genes: Blon_0417

20. Phosphoglucomutase, EC 5.4.2.2, 5.4.2.5, 5.4.2.8
   D-Glucose 1-phosphate <-> D-Glucose 6-phosphate  (cytosol)
   Genes: Blon_2184

21. Hexokinase (D-Glucose:ATP), EC 2.7.1.1, 2.7.1.2
   ATP + D-glucose -> ADP + D-Glucose 6-phosphate + H+  (cytosol)
   Genes: Blon_0565

22. Phosphofructokinase, EC 2.7.1.11
   ATP + D-Tagatose 6-phosphate -> ADP + H+ + D-Tagatose 1,6-biphosphate  (cytosol)

23. Phosphoglycerate Mutase, EC 5.4.2.1, 5.4.2.11, 5.4.2.12
   D-Glycerate 2-phosphate <-> 3-Phospho-D-glycerate  (cytosol)
   Genes: Blon_2152

Genes: Blon_2241, Blon_1961, Blon_1836, Blon_0120, Blon_0417, Blon_0900, Blon_1588, Blon_0725, Blon_0565, Blon_1090, Blon_0840, Blon_1891, Blon_2188, Blon_0877, Blon_1087, Blon_2152, Blon_2184, Blon_1745, Blon_1088

Subsystem: Glycolysis/gluconeogenesis